Cardiolipin Biosynthesis CL(i-13:0/i-24:0/i-19:0/i-14:0) (SMP0060748, PW061698)

Organism: Homo sapiens
Category: Disease

Reactions:
1. NADH + Dihydroxyacetone phosphate + Hydrogen Ion => NAD + Glycerol 3-phosphate; enzyme: Glycerol-3-phosphate dehydrogenase [NAD(+)], cytoplasmic (GPD1)
2. Isotridecanoyl-CoA + Glycerol 3-phosphate => Coenzyme A + LPA(i-13:0/0:0); enzyme: Glycerol-3-phosphate acyltransferase 1, mitochondrial (GPAM)
3. Isotetracosanoyl-CoA + LPA(i-13:0/0:0) => Coenzyme A + PA(i-13:0/i-24:0); enzyme: 1-acyl-sn-glycerol-3-phosphate acyltransferase epsilon (AGPAT5)
4. Cytidine triphosphate + PA(i-13:0/i-24:0) => CDP-DG(i-13:0/i-24:0) + Pyrophosphate; enzyme: Phosphatidate cytidylyltransferase 2 (CDS2); EC 2.7.7.41
5. CDP-DG(i-13:0/i-24:0) + Glycerol 3-phosphate => Cytidine monophosphate + PGP(i-13:0/i-24:0); enzyme: CDP-diacylglycerol--glycerol-3-phosphate 3-phosphatidyltransferase, mitochondrial (PGS1); EC 2.7.8.5
6. Water + PGP(i-13:0/i-24:0) => PG(i-13:0/i-24:0) + Phosphate; enzyme: Phosphatidylglycerophosphatase and protein-tyrosine phosphatase 1 (PTPMT1)
7. CDP-DG(i-19:0/i-14:0) + PG(i-13:0/i-24:0) => Cytidine monophosphate + CL(i-13:0/i-24:0/i-19:0/i-14:0); enzyme: Cardiolipin synthase (CRLS1)

Linked pathways:
Glycolysis via Dihydroxyacetone phosphate

Proteins:
Phosphatidate cytidylyltransferase 2 (CDS2, O95674); Cardiolipin synthase (CRLS1, Q9UJA2); CDP-diacylglycerol--glycerol-3-phosphate 3-phosphatidyltransferase, mitochondrial (PGS1, Q32NB8); Glycerol-3-phosphate acyltransferase 1, mitochondrial (GPAM, Q9HCL2); Glycerol-3-phosphate dehydrogenase [NAD(+)], cytoplasmic (GPD1, P21695); Phosphatidylglycerophosphatase and protein-tyrosine phosphatase 1 (PTPMT1, Q8WUK0); 1-acyl-sn-glycerol-3-phosphate acyltransferase epsilon (AGPAT5, Q9NUQ2)

Metabolites:
CDP-DG(i-13:0/i-24:0); CDP-DG(i-19:0/i-14:0); CL(i-13:0/i-24:0/i-19:0/i-14:0); Coenzyme A; Cytidine monophosphate; Cytidine triphosphate; Dihydroxyacetone phosphate; Glycerol 3-phosphate; Hydrogen Ion; Isotetracosanoyl-CoA; Isotridecanoyl-CoA; LPA(i-13:0/0:0); NAD; NADH; PA(i-13:0/i-24:0); PG(i-13:0/i-24:0); PGP(i-13:0/i-24:0); Phosphate; Pyrophosphate; Water

Description:
Cardiolipin (CL) is an important component of the inner mitochondrial membrane where it constitutes about 20% of the total lipid composition. It is essential for the optimal function of numerous enzymes that are involved in mitochondrial energy metabolism. (Wikipedia) Cardiolipin biosynthesis occurs mainly in the mitochondria, but there also exists an alternative synthesis route for CDP-diacylglycerol that takes place in the endoplasmic reticulum. This second route may supplement this pathway. All membrane-localized enzymes are coloured dark green in the image. First, dihydroxyacetone phosphate (or glycerone phosphate) from glycolysis is used by the cytosolic enzyme glycerol-3-phosphate dehydrogenase [NAD(+)] to synthesize sn-glycerol 3-phosphate. Second, the mitochondrial outer membrane enzyme glycerol-3-phosphate acyltransferase esterifies an acyl-group to the sn-1 position of sn-glycerol 3-phosphate to form 1-acyl-sn-glycerol 3-phosphate (lysophosphatidic acid or LPA). Third, the enzyme 1-acyl-sn-glycerol-3-phosphate acyltransferase converts LPA into phosphatidic acid (PA or 1,2-diacyl-sn-glycerol 3-phosphate) by esterifying an acyl-group to the sn-2 position of the glycerol backbone. PA is then transferred to the inner mitochondrial membrane to continue cardiolipin synthesis. Fourth, magnesium-dependent phosphatidate cytidylyltransferase catalyzes the conversion of PA into CDP-diacylglycerol. Fifth, CDP-diacylglycerol--glycerol-3-phosphate 3-phosphatidyltransferase synthesizes phosphatidylglycerophosphate (PGP). Sixth, phosphatidylglycerophosphatase and protein-tyrosine phosphatase dephosphorylates PGP to form phosphatidylglycerol (PG). Last, cardiolipin synthase catalyzes the synthesis of cardiolipin by transferring a phosphatidyl group from a second CDP-diacylglycerol to PG. It requires a divalent metal cation cofactor. Newly synthesized cardiolipins undergo remodeling, a process carried out by the enzyme tafazzin. A mutated tafazzin gene disrupts this post-synthetic remodeling and causes Barth syndrome (BTHS), an X-linked human disease (PMID: 16973164). BTHS patients seem to lack acyl specificity and consequently, many potential cardiolipin species can exist (PMID: 16226238).

References:
PMID 16678169, PMID 21173190, PMID 22409430, PMID 18238778, PMID 16460752, PMID 24549054, PMID 7772607, PMID 14702039, PMID 17974005